Cardiolipin Biosynthesis CL(14:1(9Z)/15:0/18:1(11Z)/20:1(11Z)) (SMP0097168, PW098191)

Organism: Drosophila melanogaster
Category: Metabolite Pathway / Metabolic

Summary:
Cardiolipin (CL) is an important component of the inner mitochondrial membrane where it constitutes about 20% of the total lipid composition. It is essential for the optimal function of numerous enzymes that are involved in mitochondrial energy metabolism (Wikipedia). Cardiolipin biosynthesis occurs mainly in the mitochondria, but there also exists an alternative synthesis route for CDP-diacylglycerol that takes place in the endoplasmic reticulum. This second route may supplement this pathway. All membrane-localized enzymes are coloured dark green in the image. First, dihydroxyacetone phosphate (or glycerone phosphate) from glycolysis is used by the cytosolic enzyme glycerol-3-phosphate dehydrogenase [NAD(+)] to synthesize sn-glycerol 3-phosphate. Second, the mitochondrial outer membrane enzyme glycerol-3-phosphate acyltransferase esterifies an acyl-group to the sn-1 position of sn-glycerol 3-phosphate to form 1-acyl-sn-glycerol 3-phosphate (lysophosphatidic acid or LPA). Third, the enzyme 1-acyl-sn-glycerol-3-phosphate acyltransferase converts LPA into phosphatidic acid (PA or 1,2-diacyl-sn-glycerol 3-phosphate) by esterifying an acyl-group to the sn-2 position of the glycerol backbone. PA is then transferred to the inner mitochondrial membrane to continue cardiolipin synthesis. Fourth, magnesium-dependent phosphatidate cytidylyltransferase catalyzes the conversion of PA into CDP-diacylglycerol. Fifth, CDP-diacylglycerol--glycerol-3-phosphate 3-phosphatidyltransferase synthesizes phosphatidylglycerophosphate (PGP). Sixth, phosphatidylglycerophosphatase and protein-tyrosine phosphatase dephosphorylates PGP to form phosphatidylglycerol (PG). Last, cardiolipin synthase catalyzes the synthesis of cardiolipin by transferring a phosphatidyl group from a second CDP-diacylglycerol to PG. It requires a divalent metal cation cofactor.

Reactions:
1. NADH + Dihydroxyacetone phosphate + Hydrogen Ion => NAD + Glycerol 3-phosphate; enzyme: Glycerol-3-phosphate dehydrogenase [NAD(+)], cytoplasmic (Gpdh)
2. Myristoleoyl-CoA + Glycerol 3-phosphate => Coenzyme A + LPA(14:1(9Z)/0:0); enzyme: BcDNA.GH07066 (mino)
3. Pentadecanoyl-CoA + LPA(14:1(9Z)/0:0) => Coenzyme A + PA(14:1(9Z)/15:0); enzyme: 1-acyl-sn-glycerol-3-phosphate acyltransferase (Agpat1)
4. Transport: PA(14:1(9Z)/15:0) [Mitochondrial Outer Membrane] => PA(14:1(9Z)/15:0) [Mitochondrial Inner Membrane]
5. Cytidine triphosphate + PA(14:1(9Z)/15:0) => CDP-DG(14:1(9Z)/15:0) + Pyrophosphate; enzyme: Phosphatidate cytidylyltransferase (CdsA-RA); EC 2.7.7.41
6. CDP-DG(14:1(9Z)/15:0) + Glycerol 3-phosphate => Cytidine monophosphate + PGP(14:1(9Z)/15:0); enzyme: CDP-diacylglycerol--glycerol-3-phosphate 3-phosphatidyltransferase (PL D); EC 2.7.8.5
7. Water + PGP(14:1(9Z)/15:0) => PG(14:1(9Z)/15:0) + Phosphate; enzyme: Phosphatidylglycerophosphatase and protein-tyrosine phosphatase 1 (PTPMT1)
8. PG(14:1(9Z)/15:0) + CDP-DG(18:1(11Z)/20:1(11Z)) => Cytidine monophosphate + CL(14:1(9Z)/15:0/18:1(11Z)/20:1(11Z)); enzyme: Probable cardiolipin synthase (CMP-forming) (CLS)

Linked pathways:
Glycolysis via Dihydroxyacetone phosphate

Proteins:
Phosphatidate cytidylyltransferase (CdsA-RA, B6IDT4); BcDNA.GH07066 (mino, Q9Y137); 1-acyl-sn-glycerol-3-phosphate acyltransferase (Agpat1, Q9VYJ4); Glycerol-3-phosphate dehydrogenase [NAD(+)], cytoplasmic (Gpdh, Q9VML0); CDP-diacylglycerol--glycerol-3-phosphate 3-phosphatidyltransferase (PL D, Q9VE36); Phosphatidylglycerophosphatase and protein-tyrosine phosphatase 1 (PTPMT1, Q9VCI6); Probable cardiolipin synthase (CMP-forming) (CLS, Q9VBN4)

Metabolites:
CDP-DG(14:1(9Z)/15:0); CDP-DG(18:1(11Z)/20:1(11Z)); CL(14:1(9Z)/15:0/18:1(11Z)/20:1(11Z)); Coenzyme A; Cytidine monophosphate; Cytidine triphosphate; Dihydroxyacetone phosphate; Glycerol 3-phosphate; Hydrogen Ion; LPA(14:1(9Z)/0:0); Myristoleoyl-CoA; NAD; NADH; PA(14:1(9Z)/15:0); PG(14:1(9Z)/15:0); PGP(14:1(9Z)/15:0); Pentadecanoyl-CoA; Phosphate; Pyrophosphate; Water

References:
PMID 21676256, PMID 22409430, PMID 21985965, PMID 10731132, PMID 12537568, PMID 12537572